One subsystem of AGORA2 Lactobacillus plantarum subsp plantarum P 8, a genome-scale metabolic model of Lactobacillus plantarum subsp plantarum P 8, version 2.01: 4 reactions and 6 genes.
Reactions are grouped by the subsystem they have in other AGORA2 strains.

reaction | equation | compartment | EC | gene rule | PMID
2-hydroxyglutarate dehydrogenase | 2-Oxoglutarate + H+ + NADH ⇌ 2-hydroxyglutarate + NAD+ | cytoplasm | 1.1.99.2 | WP_015640847.1 or WP_015640037.1 | -
acetolactate decarboxylase | (S)-2-Acetolactate + H+ → (R)-Acetoin + CO2 | cytoplasm | 4.1.1.5 | budA or LBP_RS07695 | -
acyl-CoA dehydrogenase (butanoyl-CoA) | crotonoyl-CoA(4-) + H+ + NADH ⇌ Butanoyl-CoA + NAD+ | cytoplasm | 1.3.8.1 | WP_015639848.1 | -
succinate-semialdehyde dehydrogenase (NAD), reversible | H2O + NAD+ + Succinic semialdehyde ⇌ 2 H+ + NADH + Succinate | cytoplasm | 1.2.1.16, 1.2.1.24 | LBP_RS12340 | -

Subsystem: Butanoate metabolism